HOT1A3_5OrMore_nogap_model_SEED_model (wosnat/HOT1A3-model): Terpenoid backbone biosynthesis
Organism: an organism or community that the file does not name
5 reactions and 5 genes.
The model file names no subsystems; reactions are grouped by the subsystem or pathway that their identifiers have in BiGG, VMH, KEGG or MetaCyc, so a group may be only a fragment of its pathway.

- NADP + 2-C-methyl-D-erythritol4-phosphate <-> NADPH + H+ + 1-deoxy-D-xylulose5-phosphate in the cytosol_0. 1-Deoxy-D-xylulose-5-phosphate isomeroreductase (EC 1.1.1.267), encoded by ACZ81_RS04860.
- CTP + 2-C-methyl-D-erythritol4-phosphate -> PPi + 4--cytidine5-diphospho-2-C-methyl-D-erythritol in the cytosol_0. CTP: 2-C-Methyl-D-erythritol 4-phosphate cytidylyltransferase (EC 2.7.7.60), encoded by ACZ81_RS02745.
- ATP + 4--cytidine5-diphospho-2-C-methyl-D-erythritol -> ADP + H+ + 2-phospho-4--cytidine5-diphospho-2-C-methyl-D-erythritol in the cytosol_0. ATP 4 Cytidine 5 diphospho 2 C methyl D erythritol 2 phosphotransferase (EC 2.7.1.148), encoded by ACZ81_RS07315.
- 2-phospho-4--cytidine5-diphospho-2-C-methyl-D-erythritol <-> CMP + 2-C-methyl-D-erythritol2-4-cyclodiphosphate in the cytosol_0. 2 Phospho 4 cytidine 5 diphospho 2 C methyl D erythritol CMP lyase cyclizing (EC 4.6.1.12), encoded by ACZ81_RS02740.
- 5 Isopentenyldiphosphate + Farnesyldiphosphate -> 5 PPi + 5 H+ + Farnesylfarnesylgeraniol in the cytosol_0. 2E 6E farnesyl diphosphate isopentenyl diphosphate farnesyltranstransferase adding 5 isopentenyl units (EC 2.5.1.90), encoded by ACZ81_RS02670.